AGORA2 Blautia torques ERR1203966: Thiamine metabolism
Organism: Blautia torques ERR1203966
3 reactions and 5 genes.

reaction | equation | compartment | EC | gene rule | PMID
THZPSN: thiazole phosphate synthesis | ATP + L-cysteine + 1-deoxy-D-xylulose 5-phosphate + L-tyrosine → 4-Hydroxy-benzyl alcohol + 4-Methyl-5-(2-phosphoethyl)-thiazole + L-alanine + AMP + Carbon dioxide + Water + proton + Diphosphate | cytosol | - | (ERR1203966.contigs.RAST.CDS.944 or ERR1203966.contigs.RAST.CDS.1850 or ERR1203966.contigs.RAST.CDS.254) and unknown genes | -
TMDPK: Thiamin Pyrophosphokinase (Ec 2.7.6.2) | ATP + Thiamin → AMP + proton + Thiamine diphosphate | cytosol | 2.7.6.2 | ERR1203966.contigs.RAST.CDS.1727 | -
TMPK: thiamine-phosphate kinase | ATP + Thiamin monophosphate → ADP + Thiamine diphosphate | cytosol | 2.7.4.16 | ERR1203966.contigs.RAST.CDS.2108 | -